One subsystem of AGORA2 Helicobacter pylori CPY1313, a genome-scale metabolic model of Helicobacter pylori CPY1313, version 2.01: 21 reactions and 21 genes.
Reactions are grouped by the subsystem they have in other AGORA2 strains.

1. Acetyl Coenzyme A Synthetase, EC 6.2.1.1
   Acetate + ATP + CoA -> Acetyl-CoA + AMP + Diphosphate  (cytoplasm)
   Genes: AYS61_RS04640 or WP_001175399.1
   Rhea 23179; KEGG R00235; MetaNetX MNXR95413

2. pyruvate dehydrogenase (dihydrolipoamide) reversible, EC 2.3.1.12
   S-Acetyldihydrolipoamide + CoA <-> Acetyl-CoA + dihydrolipoamide  (cytoplasm)
   MetaNetX MNXR55828

3. pyruvate dehydrogenase (dihydrolipoamide dehydrogenase), EC 1.8.1.4
   dihydrolipoamide + NAD+ -> H+ + lipoamide + NADH  (cytoplasm)
   MetaNetX MNXR55548

4. pyruvate dehydrogenase (lipoamide), EC 1.2.4.1
   H+ + lipoamide + Pyruvate -> S-Acetyldihydrolipoamide + CO2  (cytoplasm)

5. alcohol dehydrogenase (ethanol), EC 1.1.1.1, 1.1.1.71
   Ethanol + NAD+ <-> Acetaldehyde + H+ + NADH  (cytoplasm)
   Genes: AYS61_RS05300 or AYS61_RS05300
   Rhea 25293; KEGG R00754; MetaNetX MNXR95725

6. Enolase, EC 4.2.1.11
   D-Glycerate 2-phosphate <-> H2O + Phosphoenolpyruvate  (cytoplasm)
   Genes: 992014.3.758_3.peg
   Rhea 10167; KEGG R00658; MetaNetX MNXR97932

7. Fructose-Bisphosphate Aldolase, EC 4.1.2.13
   D-Fructose 1,6-bisphosphate <-> Dihydroxyacetone phosphate + Glyceraldehyde 3-phosphate  (cytoplasm)
   Genes: 992014.3.784_5.peg
   Rhea 14732; KEGG R01068; MetaNetX MNXR99459

8. Triose-Phosphate Isomerase, EC 5.3.1.1
   Dihydroxyacetone phosphate <-> Glyceraldehyde 3-phosphate  (cytoplasm)
   Genes: 992014.3.805_45.peg or 992014.3.806_45.peg
   KEGG R01015; MetaNetX MNXR104918

9. Glyceraldehyde-3-Phosphate Dehydrogenase, EC 1.2.1.12, 1.2.1.59
   Glyceraldehyde 3-phosphate + NAD+ + phosphate <-> 3-Phospho-D-glyceroyl phosphate + H+ + NADH  (cytoplasm)
   Genes: 992014.3.595_11.peg or 992014.3.72_11.peg
   Rhea 10303; KEGG R01061; MetaNetX MNXR100040

10. Diphosphoglyceromutase, EC 5.4.2.4
   3-Phospho-D-glyceroyl phosphate <-> 2,3-bisphosphonato-D-glycerate(5-) + H+  (cytoplasm)
   Genes: AYS61_RS06200
   MetaNetX MNXR97765

11. Phosphoglycerate Kinase, EC 2.7.2.3
   3-Phospho-D-glycerate + ATP <-> 3-Phospho-D-glyceroyl phosphate + ADP  (cytoplasm)
   Genes: 992014.3.596_30.peg
   Rhea 14804; KEGG R01512; MetaNetX MNXR102538

12. Fructose-Bisphosphatase, EC 3.1.3.11
   D-Fructose 1,6-bisphosphate + H2O -> D-Fructose 6-phosphate + phosphate  (cytoplasm)
   Genes: 992014.3.1584_8.peg
   MetaNetX MNXR99465

13. beta-D-Glucose 6-phosphate ketol-isomerase, EC 5.3.1.9
   beta-D-glucose 6-phosphate <-> D-Fructose 6-phosphate  (cytoplasm)
   Genes: WP_000957598.1 or AYS61_RS05620
   MetaNetX MNXR82946

14. Glucose-6-Phosphate Isomerase, EC 5.3.1.9
   D-Glucose 6-phosphate <-> D-Fructose 6-phosphate  (cytoplasm)
   Genes: 992014.3.1223_27.peg
   MetaNetX MNXR102535

15. Hexokinase (D-Glucose:ATP), EC 2.7.1.1, 2.7.1.2
   ATP + D-glucose -> ADP + D-Glucose 6-phosphate + H+  (cytoplasm)
   Genes: AYS61_RS05295 or WP_001126857.1
   Rhea 17828; KEGG R00299; MetaNetX MNXR100612

16. alpha-D-Glucose 6-phosphate ketol-isomerase, EC 5.3.1.9
   D-Glucose 6-phosphate <-> beta-D-glucose 6-phosphate  (cytoplasm)
   Genes: AYS61_RS05620 or WP_000957598.1
   MetaNetX MNXR69084

17. Phosphoglucomutase, EC 5.4.2.2, 5.4.2.5, 5.4.2.8
   D-Glucose 1-phosphate <-> D-Glucose 6-phosphate  (cytoplasm)
   Genes: AYS61_RS06200
   KEGG R08639; MetaNetX MNXR102548

18. ATPD-glucose 6-phosphotransferase, EC 2.7.1.1
   ATP + beta D-glucose -> ADP + beta-D-glucose 6-phosphate + H+  (cytoplasm)
   Genes: WP_001126857.1 or AYS61_RS05295
   MetaNetX MNXR5673

19. Phosphofructokinase, EC 2.7.1.11
   ATP + D-Tagatose 6-phosphate -> ADP + H+ + D-Tagatose 1,6-biphosphate  (cytoplasm)
   Genes: WP_000542955.1
   MetaNetX MNXR4173

20. Phosphoglycerate Mutase, EC 5.4.2.1, 5.4.2.11, 5.4.2.12
   D-Glycerate 2-phosphate <-> 3-Phospho-D-glycerate  (cytoplasm)
   Genes: 992014.3.9_34.peg
   Rhea 15904; KEGG R01518; MetaNetX MNXR102547

21. phosphoenolpyruvate synthase, EC 2.7.9.2
   ATP + H2O + Pyruvate -> AMP + 2 H+ + Phosphoenolpyruvate + phosphate  (cytoplasm)
   Genes: WP_001269094.1 or AYS61_RS03080
   MetaNetX MNXR4414

Subsystem: Glycolysis/gluconeogenesis